Transport [p, m] in Saccharomyces cerevisiae S288C
Subsystem of The Consensus Genome-Scale Metabolic Model of Yeast (saranicolesousa/S4WC), a genome-scale metabolic model of Saccharomyces cerevisiae S288C. It holds 5 reactions.

1. propionyl-CoA transport, mitochondrial
   propionyl-CoA [peroxisome] <-> propionyl-CoA [mitochondrion]
   Note: added for FA ester pathways (PR #190)

2. butyryl-CoA transport, mitochondrial
   butanoyl-CoA [peroxisome] <-> butanoyl-CoA [mitochondrion]
   Note: added for FA ester pathways (PR #190)

3. hexanoyl-CoA transport, mitochondrial
   hexanoyl-CoA [peroxisome] <-> hexanoyl-CoA [mitochondrion]
   Note: added for FA ester pathways (PR #190)

4. octanoyl-CoA transport, mitochondrial
   octanoyl-CoA [peroxisome] <-> octanoyl-CoA [mitochondrion]
   Note: added for FA ester pathways (PR #190)

5. decanoyl-CoA transport, mitochondrial
   decanoyl-CoA [peroxisome] <-> decanoyl-CoA [mitochondrion]
   Note: added for FA ester pathways (PR #190)